AGORA 1.03 Prevotella pallens ATCC 700821: Glycerophospholipid metabolism
Organism: Prevotella pallens ATCC 700821
91 reactions and 11 genes.

reaction | equation | compartment | EC | gene rule | PMID
1-tetradecanoyl-sn-glycerol 3-phosphate O-acyltransferase (n-C12:0) | 1-acyl-sn-glycerol 3-phosphate(2-) + Dodecanoyl-ACP (n-C12:0ACP) → acyl carrier protein + 1,2-didodecanoyl-sn-glycerol 3-phosphate | cytosol | 2.3.1.51 | g.28900.CDS.2011 | -
2-methylbutanoyl-CoA[acyl-carrier-protein] transferase | 2-methylbutanoyl-CoA(4-) + acyl carrier protein ⇌ 2-methylbutanoyl-ACP,2-methylbutyryl-ACP + CoA | cytosol | - | g.28900.CDS.1533 | -
14-methyl-hexa-decanoyl-ACP[acyl-carrier-protein] transferase | 14-methyl-hexa-decanoyl-ACP + CoA ⇌ acyl carrier protein + fa12coa,Anteiso-C17:0 CoA Anteisoheptadecanoyl-CoA | cytosol | - | g.28900.CDS.1533 | -
12-methyl-tetra-decanoyl-ACP[acyl-carrier-protein] transferase | 12-methyl-tetra-decanoyl-ACP + CoA ⇌ acyl carrier protein + fa4coa,Anteiso-C15:0 CoA Anteisopentadecanoyl-CoA | cytosol | - | g.28900.CDS.1533 | -
2-methylpropionyl-CoA[acyl-carrier-protein] transferase | acyl carrier protein + isobutyryl-CoA(4-) ⇌ 2-methylpropionyl-ACP,isobutyryl-ACP + CoA | cytosol | - | g.28900.CDS.1533 | -
14-methyl-pentadecanoyl-ACP[acyl-carrier-protein] transferase | 14-methyl-pentadecanoyl-ACP + CoA ⇌ acyl carrier protein + fa6coa,Iso-C16:0 CoA Isohexadecanoyl-CoA | cytosol | - | g.28900.CDS.1533 | -
15-methyl-hexa-decanoyl-ACP[acyl-carrier-protein] transferase | 15-methyl-hexa-decanoyl-ACP + CoA ⇌ acyl carrier protein + fa11coa, Iso-C17:0 CoA Isoheptadecanoyl-CoA | cytosol | - | g.28900.CDS.1533 | -
13-methyl-tetra-decanoyl-ACP[acyl-carrier-protein] transferase | 13-methyl-tetra-decanoyl-ACP + CoA ⇌ acyl carrier protein + fa3coa,Iso-C15:0 CoA Isopentadecanoyl-CoA | cytosol | - | g.28900.CDS.1533 | -
12-methyl-tridecanoyl-ACP[acyl-carrier-protein] transferase | 12-methyl-tridecanoyl-ACP + CoA ⇌ acyl carrier protein + fa1coa,Iso-C14:0 CoA Isotetradecanoyl-CoA | cytosol | - | g.28900.CDS.1533 | -
3-methylbutanoyl-CoA[acyl-carrier-protein] transferase | acyl carrier protein + Isovaleryl-CoA ⇌ 3-methylbutanoyl-ACP,isovaleryl-ACP + CoA | cytosol | - | g.28900.CDS.1533 | -
hexadecanoyl-ACP[acyl-carrier-protein] transferase | CoA + Palmitoyl-ACP (n-C16:0ACP) ⇌ acyl carrier protein + Palmitoyl-CoA (n-C16:0CoA) | cytosol | - | g.28900.CDS.1533 | -
stearyl-ACP[acyl-carrier-protein] transferase | CoA + Octadecanoyl-ACP (n-C18:0ACP) ⇌ acyl carrier protein + Stearoyl-CoA (n-C18:0CoA) | cytosol | - | g.28900.CDS.1533 | -
tetradecanoyl-ACP[acyl-carrier-protein] transferase | CoA + Myristoyl-ACP (n-C14:0ACP) ⇌ acyl carrier protein + Tetradecanoyl-CoA (n-C14:0CoA) | cytosol | - | g.28900.CDS.1533 | -
myristoyl-1-acylglycerol-3-phosphate O-acyltransferase | 1-tetradecanoyl-sn-glycerol 3-phosphate + Tetradecanoyl-CoA (n-C14:0CoA) → CoA + 1,2-ditetradecanoyl-sn-glycerol 3-phosphate | cytosol | - | g.28900.CDS.2011 | -
CDP-diacylglycerol synthetase (n-C14:0) | CTP + H+ + 1,2-ditetradecanoyl-sn-glycerol 3-phosphate → CDP-1,2-ditetradecanoylglycerol + Diphosphate | cytosol | 2.7.7.41 | g.28900.CDS.73 | -
Phosphatidylserine syntase (n-C14:0) | CDP-1,2-ditetradecanoylglycerol + L-serine → CMP + H+ + phosphatidylserine (ditetradecanoyl, n-C14:0) | cytosol | - | g.28900.CDS.951 | -
Phosphatidylserine decarboxylase (n-C14:0) | H+ + phosphatidylserine (ditetradecanoyl, n-C14:0) → CO2 + phosphatidylethanolamine (ditetradecanoyl, n-C14:0) | cytosol | - | g.28900.CDS.843 | -
stearoyl-1-acylglycerol-3-phosphate O-acyltransferase | 1-octadecanoyl-sn-glycerol 3-phosphate + Stearoyl-CoA (n-C18:0CoA) → CoA + 1,2-dioctadecanoyl-sn-glycerol 3-phosphate | cytosol | - | g.28900.CDS.2011 | -
CDP-diacylglycerol synthetase (n-C18:0) | CTP + H+ + 1,2-dioctadecanoyl-sn-glycerol 3-phosphate → CDP-1,2-dioctadecanoylglycerol + Diphosphate | cytosol | 2.7.7.41 | g.28900.CDS.73 | -
Phosphatidylglycerol synthase (n-C18:0) | CDP-1,2-dioctadecanoylglycerol + Glycerol 3-phosphate → CMP + H+ + Phosphatidylglycerophosphate (dioctadecanoyl, n-C18:0) | cytosol | 2.7.8.5 | unknown gene | -
phosphatidylglycerol phosphate phosphatase (n-C18:0) | H2O + Phosphatidylglycerophosphate (dioctadecanoyl, n-C18:0) → Phosphatidylglycerol (dioctadecanoyl, n-C18:0) + phosphate | cytosol | 3.1.3.27 | unknown gene | -
stearoyl-cardiolipin synthase | 2 Phosphatidylglycerol (dioctadecanoyl, n-C18:0) ⇌ cardiolipin (tetraoctadecanoyl, n-C18:0) + Glycerol | cytosol | - | g.28900.CDS.1899 or g.28900.CDS.206 | -
myristoyl-cardiolipin synthase | 2 Phosphatidylglycerol (ditetradecanoyl, n-C14:0) ⇌ cardiolipin (tetratetradecanoyl, n-C14:0) + Glycerol | cytosol | - | g.28900.CDS.206 or g.28900.CDS.1899 | -
palmitoyl-cardiolipin synthase | 2 Phosphatidylglycerol (dihexadecanoyl, n-C16:0) ⇌ cardiolipin (tetrahexadecanoyl, n-C16:0) + Glycerol | cytosol | - | g.28900.CDS.206 or g.28900.CDS.1899 | -
anteisopentadecanoyl-cardiolipin synthase | 2 Phosphatidylglycerol (12-methyl-tetradecanoyl, anteiso-C15) ⇌ cardiolipin (12-methyl-tetradecanoyl, anteiso-C15) + Glycerol | cytosol | - | g.28900.CDS.206 or g.28900.CDS.1899 | -
anteisoheptadecanoyl-cardiolipin synthase | 2 Phosphatidylglycerol (14-methyl-hexadecanoyl, anteiso-C17) ⇌ cardiolipin (14-methyl-hexadecanoyl, anteiso-C17) + Glycerol | cytosol | - | g.28900.CDS.1899 or g.28900.CDS.206 | -
isotetradecanoyl-cardiolipin synthase | 2 Phosphatidylglycerol (12-methyltridecanoyl, iso-C14) ⇌ cardiolipin (12-methyl-tridecanoyl, iso-C14) + Glycerol | cytosol | - | g.28900.CDS.206 or g.28900.CDS.1899 | -
isopentadecanoyl-cardiolipin synthase | 2 Phosphatidylglycerol (13-methyltetradecanoyl, iso-C15) ⇌ cardiolipin (13-methyl-tetradecanoyl, iso-C15) + Glycerol | cytosol | - | g.28900.CDS.1899 or g.28900.CDS.206 | -
isohexadecanoyl-cardiolipin synthase | 2 Phosphatidylglycerol (14-methylpentadecanoyl, iso-C16) ⇌ cardiolipin (14-methyl-pentadecanoyl, iso-C16) + Glycerol | cytosol | - | g.28900.CDS.1899 or g.28900.CDS.206 | -
isoheptadecanoyl-cardiolipin synthase | 2 Phosphatidylglycerol (15-methyl-hexadecanoyl, iso-C17) ⇌ cardiolipin (15-methyl-hexadecanoyl, iso-C17) + Glycerol | cytosol | - | g.28900.CDS.1899 or g.28900.CDS.206 | -
Phosphatidylserine syntase (n-C18:0) | CDP-1,2-dioctadecanoylglycerol + L-serine → CMP + H+ + phosphatidylserine (dioctadecanoyl, n-C18:0) | cytosol | 2.7.8.8 | g.28900.CDS.951 | -
Phosphatidylserine decarboxylase (n-C18:0) | H+ + phosphatidylserine (dioctadecanoyl, n-C18:0) → CO2 + phosphatidylethanolamine (dioctadecanoyl, n-C18:0) | cytosol | 4.1.1.65 | g.28900.CDS.843 | -
palmitoyl-1-acylglycerol-3-phosphate O-acyltransferase | 1-hexadecanoyl-sn-glycerol 3-phosphate + Palmitoyl-CoA (n-C16:0CoA) → CoA + 1,2-dihexadecanoyl-sn-glycerol 3-phosphate | cytosol | - | g.28900.CDS.2011 | -
CDP-diacylglycerol synthetase (n-C16:0) | CTP + H+ + 1,2-dihexadecanoyl-sn-glycerol 3-phosphate → CDP-1,2-dihexadecanoylglycerol + Diphosphate | cytosol | 2.7.7.41 | g.28900.CDS.73 | -
Phosphatidylserine syntase (n-C16:0) | CDP-1,2-dihexadecanoylglycerol + L-serine → CMP + H+ + phosphatidylserine (dihexadecanoyl, n-C16:0) | cytosol | 2.7.8.8 | g.28900.CDS.951 | -
Phosphatidylserine decarboxylase (n-C16:0) | H+ + phosphatidylserine (dihexadecanoyl, n-C16:0) → CO2 + phosphatidylethanolamine (dihexadecanoyl, n-C16:0) | cytosol | 4.1.1.65 | g.28900.CDS.843 | -
isotetradecanoyl-1-acylglycerol-3-phosphate O-acyltransferase | 1-isotetradecanoyl-sn-glycerol 3-phosphate (12-methyl-tridecanoyl, iso-C14) + fa1coa,Iso-C14:0 CoA Isotetradecanoyl-CoA → CoA + H+ + 1,2-diisotetradecanoyl-sn-glycerol 3-phosphate (12-methyl-tridecanoyl, iso-C14) | cytosol | - | g.28900.CDS.2011 | -
isotetradecanoyl-phosphatidate cytidylyltransferase | CTP + H+ + 1,2-diisotetradecanoyl-sn-glycerol 3-phosphate (12-methyl-tridecanoyl, iso-C14) → CDP-1,2-diisotetradecanoylglycerol (12-methyl-tridecanoyl, iso-C14) + Diphosphate | cytosol | - | g.28900.CDS.73 | -
isotetradecanoyl-CDPdiacylglycerol-serine O-phosphatidyltransferase | CDP-1,2-diisotetradecanoylglycerol (12-methyl-tridecanoyl, iso-C14) + L-serine → CMP + H+ + Phosphatidylserine (12-methyl-tridecanoyl, iso-C14) | cytosol | - | g.28900.CDS.951 | -
isotetradecanoyl-phosphatidylserine decarboxylase | H+ + Phosphatidylserine (12-methyl-tridecanoyl, iso-C14) → CO2 + Phosphatidylethanolamine (12-methyl-tridecanoyl, iso-C14) | cytosol | - | g.28900.CDS.843 | -
isopentadecanoyl-1-acylglycerol-3-phosphate O-acyltransferase | 1-isopentadecanoyl-sn-glycerol 3-phosphate (13-methyl-tetradecanoyl, iso-C15) + fa3coa,Iso-C15:0 CoA Isopentadecanoyl-CoA → CoA + H+ + 1,2-diisopentadecanoyl-sn-glycerol 3-phosphate (13-methyl-tetradecanoyl, iso-C15) | cytosol | - | g.28900.CDS.2011 | -
isopentadecanoyl-phosphatidate cytidylyltransferase | CTP + H+ + 1,2-diisopentadecanoyl-sn-glycerol 3-phosphate (13-methyl-tetradecanoyl, iso-C15) → CDP-1,2-diisopentadecanoylglycerol (13-methyl-tetradecanoyl, iso-C15) + Diphosphate | cytosol | - | g.28900.CDS.73 | -
isopentadecanoyl-CDPdiacylglycerol-serine O-phosphatidyltransferase | CDP-1,2-diisopentadecanoylglycerol (13-methyl-tetradecanoyl, iso-C15) + L-serine → CMP + H+ + Phosphatidylserine (13-methyl-tetradecanoyl, iso-C15) | cytosol | - | g.28900.CDS.951 | -
isopentadecanoyl-phosphatidylserine decarboxylase | H+ + Phosphatidylserine (13-methyl-tetradecanoyl, iso-C15) → CO2 + Phosphatidylethanolamine (13-methyl-tetradecanoyl, iso-C15) | cytosol | - | g.28900.CDS.843 | -
isoheptadecanoyl-1-acylglycerol-3-phosphate O-acyltransferase | 1-isoheptadecanoyl-sn-glycerol 3-phosphate (15-methyl-hexadecanoyl, iso-C17) + fa11coa, Iso-C17:0 CoA Isoheptadecanoyl-CoA → CoA + 1,2-diisoheptadecanoyl-sn-glycerol 3-phosphate (15-methyl-hexadecanoyl, iso-C17) | cytosol | - | g.28900.CDS.2011 | -
isoheptadecanoyl-phosphatidate cytidylyltransferase | CTP + H+ + 1,2-diisoheptadecanoyl-sn-glycerol 3-phosphate (15-methyl-hexadecanoyl, iso-C17) → CDP-1,2-diisoheptadecanoylglycerol (15-methyl-hexadecanoyl, iso-C17) + Diphosphate | cytosol | - | g.28900.CDS.73 | -
isoheptadecanoyl-CDPdiacylglycerolsn-glycerol-3-phosphate 3-phosphatidyltransferase | CDP-1,2-diisoheptadecanoylglycerol (15-methyl-hexadecanoyl, iso-C17) + Glycerol 3-phosphate → CMP + H+ + Phosphatidylglycerophosphate (15-methyl-hexadecanoyl, iso-C17) | cytosol | - | unknown gene | -
isoheptadecanoyl-Phosphatidylglycerophosphate phosphohydrolase | H2O + Phosphatidylglycerophosphate (15-methyl-hexadecanoyl, iso-C17) → Phosphatidylglycerol (15-methyl-hexadecanoyl, iso-C17) + phosphate | cytosol | - | unknown gene | -
isoheptadecanoyl-CDPdiacylglycerol-serine O-phosphatidyltransferase | CDP-1,2-diisoheptadecanoylglycerol (15-methyl-hexadecanoyl, iso-C17) + L-serine → CMP + H+ + Phosphatidylserine (15-methyl-hexadecanoyl, iso-C17) | cytosol | - | g.28900.CDS.951 | -
isoheptadecanoyl-phosphatidylserine decarboxylase | H+ + Phosphatidylserine (15-methyl-hexadecanoyl, iso-C17) → CO2 + Phosphatidylethanolamine (15-methyl-hexadecanoyl, iso-C17) | cytosol | - | g.28900.CDS.843 | -
isoheptadecanoyl-glycerol-3-phosphate O-acyltransferase | Glycerol 3-phosphate + fa11coa, Iso-C17:0 CoA Isoheptadecanoyl-CoA → 1-isoheptadecanoyl-sn-glycerol 3-phosphate (15-methyl-hexadecanoyl, iso-C17) + CoA | cytosol | - | unknown gene | -
isohexadecanoyl-1-acylglycerol-3-phosphate O-acyltransferase | 1-isohexadecanoyl-sn-glycerol 3-phosphate (14-methyl-pentadecanoyl, iso-C16) + fa6coa,Iso-C16:0 CoA Isohexadecanoyl-CoA → CoA + H+ + 1,2-diisohexadecanoyl-sn-glycerol 3-phosphate (14-methyl-pentadecanoyl, iso-C16) | cytosol | - | g.28900.CDS.2011 | -
isohexadecanoyl-phosphatidate cytidylyltransferase | CTP + H+ + 1,2-diisohexadecanoyl-sn-glycerol 3-phosphate (14-methyl-pentadecanoyl, iso-C16) → CDP-1,2-diisohexadecanoylglycerol (14-methyl-pentadecanoyl, iso-C16) + Diphosphate | cytosol | - | g.28900.CDS.73 | -
isohexadecanoyl-CDPdiacylglycerol-serine O-phosphatidyltransferase | CDP-1,2-diisohexadecanoylglycerol (14-methyl-pentadecanoyl, iso-C16) + L-serine → CMP + H+ + Phosphatidylserine (14-methyl-pentadecanoyl, iso-C16) | cytosol | - | g.28900.CDS.951 | -
isohexadecanoyl-phosphatidylserine decarboxylase | H+ + Phosphatidylserine (14-methyl-pentadecanoyl, iso-C16) → CO2 + Phosphatidylethanolamine (14-methyl-pentadecanoyl, iso-C16) | cytosol | - | g.28900.CDS.843 | -
anteisopentadecanoyl-1-acylglycerol-3-phosphate O-acyltransferase | 1-anteisopentadecanoyl-sn-glycerol 3-phosphate (12-methyl-tetradecanoyl, anteiso-C15) + fa4coa,Anteiso-C15:0 CoA Anteisopentadecanoyl-CoA → CoA + H+ + 1,2-dianteisopentadecanoyl-sn-glycerol 3-phosphate (12-methyl-tetradecanoyl, anteiso-C15) | cytosol | - | g.28900.CDS.2011 | -
anteisopentadecanoyl-phosphatidate cytidylyltransferase | CTP + H+ + 1,2-dianteisopentadecanoyl-sn-glycerol 3-phosphate (12-methyl-tetradecanoyl, anteiso-C15) → CDP-1,2-dianteisopentadecanoylglycerol (12-methyl-tetradecanoyl, anteiso-C15) + Diphosphate | cytosol | - | g.28900.CDS.73 | -
anteisopentadecanoyl-CDPdiacylglycerol-serine O-phosphatidyltransferase | CDP-1,2-dianteisopentadecanoylglycerol (12-methyl-tetradecanoyl, anteiso-C15) + L-serine → CMP + H+ + Phosphatidylserine (12-methyl-tetradecanoyl, anteiso-C15) | cytosol | - | g.28900.CDS.951 | -
anteisopentadecanoyl-phosphatidylserine decarboxylase | H+ + Phosphatidylserine (12-methyl-tetradecanoyl, anteiso-C15) → CO2 + Phosphatidylethanolamine (12-methyl-tetradecanoyl, anteiso-C15) | cytosol | - | g.28900.CDS.843 | -
anteisoheptadecanoyl-1-acylglycerol-3-phosphate O-acyltransferase | 1-anteisoheptadecanoyl-sn-glycerol 3-phosphate (14-methyl-hexadecanoyl, anteiso-C17) + fa12coa,Anteiso-C17:0 CoA Anteisoheptadecanoyl-CoA → CoA + 1,2-dianteisoheptadecanoyl-sn-glycerol 3-phosphate (14-methyl-hexadecanoyl, anteiso-C17) | cytosol | - | g.28900.CDS.2011 | -
anteisoheptadecanoyl-phosphatidate cytidylyltransferase | CTP + H+ + 1,2-dianteisoheptadecanoyl-sn-glycerol 3-phosphate (14-methyl-hexadecanoyl, anteiso-C17) → CDP-1,2-dianteisoheptadecanoylglycerol (14-methyl-hexadecanoyl, anteiso-C17) + Diphosphate | cytosol | - | g.28900.CDS.73 | -
anteisoheptadecanoyl-CDPdiacylglycerolsn-glycerol-3-phosphate 3-phosphatidyltransferase | CDP-1,2-dianteisoheptadecanoylglycerol (14-methyl-hexadecanoyl, anteiso-C17) + Glycerol 3-phosphate → CMP + H+ + Phosphatidylglycerophosphate (14-methyl-hexadecanoyl, anteiso-C17) | cytosol | - | unknown gene | -
anteisoheptadecanoyl-Phosphatidylglycerophosphate phosphohydrolase | H2O + Phosphatidylglycerophosphate (14-methyl-hexadecanoyl, anteiso-C17) → Phosphatidylglycerol (14-methyl-hexadecanoyl, anteiso-C17) + phosphate | cytosol | - | unknown gene | -
anteisoheptadecanoyl-CDPdiacylglycerol-serine O-phosphatidyltransferase | CDP-1,2-dianteisoheptadecanoylglycerol (14-methyl-hexadecanoyl, anteiso-C17) + L-serine → CMP + H+ + Phosphatidylserine (14-methyl-hexadecanoyl, anteiso-C17) | cytosol | - | g.28900.CDS.951 | -
anteisoheptadecanoyl-phosphatidylserine decarboxylase | H+ + Phosphatidylserine (14-methyl-hexadecanoyl, anteiso-C17) → CO2 + Phosphatidylethanolamine (14-methyl-hexadecanoyl, anteiso-C17) | cytosol | - | g.28900.CDS.843 | -
anteisoheptadecanoyl-glycerol-3-phosphate O-acyltransferase | fa12coa,Anteiso-C17:0 CoA Anteisoheptadecanoyl-CoA + Glycerol 3-phosphate → 1-anteisoheptadecanoyl-sn-glycerol 3-phosphate (14-methyl-hexadecanoyl, anteiso-C17) + CoA | cytosol | - | unknown gene | -
CDP-diacylglycerol synthetase (n-C12:0) | CTP + H+ + 1,2-didodecanoyl-sn-glycerol 3-phosphate → CDP-1,2-didodecanoylglycerol + Diphosphate | cytosol | 2.7.7.41 | g.28900.CDS.73 | -
Phosphatidylserine syntase (n-C12:0) | CDP-1,2-didodecanoylglycerol + L-serine → CMP + H+ + phosphatidylserine (didodecanoyl, n-C12:0) | cytosol | 2.7.8.8 | g.28900.CDS.951 | -
Phosphatidylserine decarboxylase (n-C12:0) | H+ + phosphatidylserine (didodecanoyl, n-C12:0) → CO2 + phosphatidylethanolamine (didodecanoyl, n-C12:0) | cytosol | 4.1.1.65 | g.28900.CDS.843 | -
1-tetradec-7-enoyl-sn-glycerol 3-phosphate O-acyltransferase (n-C14:1) | 1-tetradec-7-enoyl-sn-glycerol 3-phosphate + cis-tetradec-7-enoyl-[acyl-carrier protein] (n-C14:1) → acyl carrier protein + 1,2-ditetradec-7-enoyl-sn-glycerol 3-phosphate | cytosol | 2.3.1.51 | g.28900.CDS.2011 | -
CDP-diacylglycerol synthetase (n-C14:1) | CTP + H+ + 1,2-ditetradec-7-enoyl-sn-glycerol 3-phosphate → CDP-1,2-ditetradec-7-enoylglycerol + Diphosphate | cytosol | 2.7.7.41 | g.28900.CDS.73 | -
Phosphatidylserine syntase (n-C14:1) | CDP-1,2-ditetradec-7-enoylglycerol + L-serine → CMP + H+ + phosphatidylserine (ditetradec-7-enoyl, n-C14:1) | cytosol | - | g.28900.CDS.951 | -
Phosphatidylserine decarboxylase (n-C14:1) | H+ + phosphatidylserine (ditetradec-7-enoyl, n-C14:1) → CO2 + phosphatidylethanolamine (ditetradec-7-enoyl, n-C14:1) | cytosol | - | g.28900.CDS.843 | -
1-hexadecanoyl-sn-glycerol 3-phosphate O-acyltransferase (n-C16:0) | 1-hexadecanoyl-sn-glycerol 3-phosphate + Palmitoyl-ACP (n-C16:0ACP) → acyl carrier protein + 1,2-dihexadecanoyl-sn-glycerol 3-phosphate | cytosol | 2.3.1.51 | g.28900.CDS.2011 | -
1-hexadec-7-enoyl-sn-glycerol 3-phosphate O-acyltransferase (n-C16:1) | 1-hexadec-9-enoyl-sn-glycerol 3-phosphate + cis-hexadec-9-enoyl-[acyl-carrier protein] (n-C16:1) → acyl carrier protein + 1,2-dihexadec-9-enoyl-sn-glycerol 3-phosphate | cytosol | 2.3.1.51 | g.28900.CDS.2011 | -
CDP-diacylglycerol synthetase (n-C16:1) | CTP + H+ + 1,2-dihexadec-9-enoyl-sn-glycerol 3-phosphate → CDP-1,2-dihexadec-9-enoylglycerol + Diphosphate | cytosol | 2.7.7.41 | g.28900.CDS.73 | -
Phosphatidylserine syntase (n-C16:1) | CDP-1,2-dihexadec-9-enoylglycerol + L-serine → CMP + H+ + phosphatidylserine (dihexadec-9-enoyl, n-C16:1) | cytosol | 2.7.8.8 | g.28900.CDS.951 | -
Phosphatidylserine decarboxylase (n-C16:1) | H+ + phosphatidylserine (dihexadec-9-enoyl, n-C16:1) → CO2 + phosphatidylethanolamine (dihexadec-9enoyl, n-C16:1) | cytosol | 4.1.1.65 | g.28900.CDS.843 | -
1-octadec-7-enoyl-sn-glycerol 3-phosphate O-acyltransferase (n-C18:1) | 1-octadec-11-enoyl-sn-glycerol 3-phosphate + cis-octadec-11-enoyl-[acyl-carrier protein] (n-C18:1) → acyl carrier protein + 1,2-dioctadec-11-enoyl-sn-glycerol 3-phosphate | cytosol | 2.3.1.51 | g.28900.CDS.2011 | -
CDP-diacylglycerol synthetase (n-C18:1) | CTP + H+ + 1,2-dioctadec-11-enoyl-sn-glycerol 3-phosphate → CDP-1,2-dioctadec-11-enoylglycerol + Diphosphate | cytosol | 2.7.7.41 | g.28900.CDS.73 | -
Phosphatidylserine syntase (n-C18:1) | CDP-1,2-dioctadec-11-enoylglycerol + L-serine → CMP + H+ + phosphatidylserine (dioctadec-11-enoyl, n-C18:1) | cytosol | 2.7.8.8 | g.28900.CDS.951 | -
Phosphatidylserine decarboxylase (n-C18:1) | H+ + phosphatidylserine (dioctadec-11-enoyl, n-C18:1) → CO2 + phosphatidylethanolamine (dioctadec-11-enoyl, n-C18:1) | cytosol | 4.1.1.65 | g.28900.CDS.843 | -
glycerol-3-phosphate acyltransferase (C14:0) | Glycerol 3-phosphate + Myristoyl-ACP (n-C14:0ACP) → 1-tetradecanoyl-sn-glycerol 3-phosphate + acyl carrier protein | cytosol | 2.3.1.15 | - | -
1-tetradecanoyl-sn-glycerol 3-phosphate O-acyltransferase (n-C14:0) | 1-tetradecanoyl-sn-glycerol 3-phosphate + Myristoyl-ACP (n-C14:0ACP) → acyl carrier protein + 1,2-ditetradecanoyl-sn-glycerol 3-phosphate | cytosol | 2.3.1.51 | g.28900.CDS.2011 | -
glycerol-3-phosphate acyltransferase (C18:0) | Glycerol 3-phosphate + Octadecanoyl-ACP (n-C18:0ACP) → 1-octadecanoyl-sn-glycerol 3-phosphate + acyl carrier protein | cytosol | 2.3.1.15 | - | -
1-octadecanoyl-sn-glycerol 3-phosphate O-acyltransferase (n-C18:0) | 1-octadecanoyl-sn-glycerol 3-phosphate + Octadecanoyl-ACP (n-C18:0ACP) → acyl carrier protein + 1,2-dioctadecanoyl-sn-glycerol 3-phosphate | cytosol | 2.3.1.51 | g.28900.CDS.2011 | -
glycerol-3-phosphate cytidylyltransferase | CTP + Glycerol 3-phosphate + H+ → CDPglycerol + Diphosphate | cytosol | 2.7.7.39 | g.28900.CDS.447 | -
Glycerol-3-Phosphate Dehydrogenase (NAD) | Glycerol 3-phosphate + NAD+ ⇌ Dihydroxyacetone phosphate + H+ + NADH | cytosol | 1.1.1.8, 1.1.1.94 | g.28900.CDS.1693 or g.28900.CDS.1693 | -
Alkaline Phosphatase | Dihydroxyacetone phosphate + H2O → glycerone + phosphate | cytosol | 3.1.3, 3.1.3.1, 3.1.3.2 | g.28900.CDS.2012 | -
glycerol-3-phosphate dehydrogenase (NADP) | Glycerol 3-phosphate + NADP+ ⇌ Dihydroxyacetone phosphate + H+ + NADPH | cytosol | 1.1.1.94 | g.28900.CDS.1693 or g.28900.CDS.1693 | -
Phosphoethanolamine Cytidyltransferase | CTP + O-phosphonatoethanaminium(1-) + H+ → CDP-ethanolamine(1-) + Diphosphate | cytosol | 2.7.7.14 | g.28900.CDS.127 | -

Genes: g.28900.CDS.1533, g.28900.CDS.2011, g.28900.CDS.2012, g.28900.CDS.206, g.28900.CDS.1899, g.28900.CDS.73, g.28900.CDS.447, g.28900.CDS.1693, g.28900.CDS.127, g.28900.CDS.843, g.28900.CDS.951